# Cardiolipin Biosynthesis CL(14:0/14:0/20:1(13Z)/24:1(11Z)) (SMP0007408, PW008266)

Organism: Saccharomyces cerevisiae
Category: Metabolic

## Reactions and transport
1. Hydrogen Ion + Glycerone phosphate + NADPH => NADP + Glycerol 3-phosphate
2. (2E)-Hexadecenoyl-CoA + Glycerol 3-phosphate => Coenzyme A + 1-palmitoylglycerol 3-phosphate; catalyst: Glycerol-3-phosphate O-acyltransferase (GPT2, SCT1)
3. Palmityl-CoA + 1-palmitoylglycerol 3-phosphate => Coenzyme A + PA(14:0/14:0); catalyst: oleoyl-CoA: lysophosphatidate acyltransferase (LOA1, ALE1, TGL4, SLC1, TGL5)
4. Transport: PA(14:0/14:0) [Mitochondrial Outer Membrane] => PA(14:0/14:0) [Inner Membrane]; transporter: Ups1/Mdm35p heterodimer (UPS1, MDM35)
5. Transport: PA(14:0/14:0) [Endoplasmic Reticulum] => PA(14:0/14:0) [Mitochondrial Outer Membrane]; transporter: ERMES COMPLEX (MMM1, MDM12, MDM10, MDM34)
6. PA(14:0/14:0) + Cytidine triphosphate + Hydrogen Ion => CDP-DG(14:0/14:0) + Pyrophosphate; catalyst: Phosphatidate cytidylyltransferase (CDS1, TAM41); EC 2.7.7.41
7. CDP-DG(14:0/14:0) + Glycerol 3-phosphate => Cytidine monophosphate + Hydrogen Ion + PGP(14:0/14:0); catalyst: CDP-diacylglycerol--glycerol-3-phosphate 3-phosphatidyltransferase (PGS1); EC 2.7.8.5
8. Water + PGP(14:0/14:0) => PG(14:0/14:0) + Phosphate; catalyst: Phosphatidylglycerophosphatase GEP4, mitochondrial (GEP4); EC 3.1.3.27
9. CDP-DG(20:1(13Z)/24:1(11Z)) + PG(14:0/14:0) => Cytidine monophosphate + Hydrogen Ion + CL(14:0/14:0/20:1(13Z)/24:1(11Z)); catalyst: Cardiolipin synthase (CMP-forming) (CRD1); EC 2.7.8.41
10. CL(14:0/14:0/20:1(13Z)/24:1(11Z)) => CL(14:0/14:0/20:1(13Z)/24:1(11Z)) (the change is not specified)
11. CL(14:0/14:0/20:1(13Z)/24:1(11Z)) => 1-MLCL(0:0/16:0/16:0/16:0); catalyst: lipase Cldp1 (CENPK1137D_3078)
12. 1-MLCL(0:0/16:0/16:0/16:0) => 2-MLCL(16:0/16:0/16:0/0:0)
13. 2-MLCL(16:0/16:0/16:0/0:0) => 2-MLCL(16:0/16:0/16:0/0:0) (the change is not specified)
14. 2-MLCL(16:0/16:0/16:0/0:0) => CL(14:0/14:0/20:1(13Z)/24:1(11Z)); catalyst: transacylase Taz1p (CENPK1137D_1833)

## Proteins
Glycerol-3-phosphate O-acyltransferase 2 (GPT2, P36148); Glycerol-3-phosphate O-acyltransferase 1 (SCT1, P32784); acyl-CoA:lyso-phospholipid acyltransferase (ALE1, Q08548); Probable 1-acyl-sn-glycerol-3-phosphate acyltransferase (SLC1, P33333); Lipase 4 (TGL4, P36165); Lysophosphatidic acid:oleoyl-CoA acyltransferase 1 (LOA1, Q06508); Lipase 5 (TGL5, Q12043); CDP-diacylglycerol--glycerol-3-phosphate 3-phosphatidyltransferase (PGS1, P25578); Phosphatidate cytidylyltransferase, mitochondrial (TAM41, P53230); Phosphatidylglycerophosphatase GEP4, mitochondrial (GEP4, P38812); Protein UPS1, mitochondrial (UPS1, Q05776); Mitochondrial distribution and morphology protein 34 (MDM34, P53083); Phosphatidate cytidylyltransferase (CDS1, P38221); Mitochondrial distribution and morphology protein 35 (MDM35, O60200); Maintenance of mitochondrial morphology protein 1 (MMM1, P41800); Mitochondrial distribution and morphology protein 10 (MDM10, P18409); Mitochondrial distribution and morphology protein 12 (MDM12, Q92328); Cardiolipin synthase (CMP-forming) (CRD1, Q07560); lipase Cldp1 (CENPK1137D_3078, N1P9W4); transacylase Taz1p (CENPK1137D_1833, N1NWI7)

## Metabolites
(2E)-Hexadecenoyl-CoA; 1-MLCL(0:0/16:0/16:0/16:0); 1-palmitoylglycerol 3-phosphate; 2-MLCL(16:0/16:0/16:0/0:0); CDP-DG(14:0/14:0); CDP-DG(20:1(13Z)/24:1(11Z)); CL(14:0/14:0/20:1(13Z)/24:1(11Z)); Coenzyme A; Cytidine monophosphate; Cytidine triphosphate; Glycerol 3-phosphate; Glycerone phosphate; Hydrogen Ion; NADP; NADPH; PA(14:0/14:0); PG(14:0/14:0); PGP(14:0/14:0); Palmityl-CoA; Phosphate; Pyrophosphate; Water

## Summary
The biosynthesis of cardiolipin (CL) begins in the endoplasmic reticulum. Glycerone phosphate interacts with an NADPH resulting in the release of NADP and glycerol 3-phosphate. Glycerol 3-phosphate reacts with glycerol-3-phosphate O-acyltransferase resulting in the release of 1-acyl-sn-glycerol 3-phosphate (lysophosphatidic acid or LysoPA). The resulting compound reacts with an acyl-CoA via lysophosphatidate acyltransferase, resulting in the release of a phosphatidic acid (PA or 1,2-diacyl-sn-glycerol 3-phosphate). Phosphatidic acid is transported to the mitochondrial outer membrane. Once in, it gets transported into the mitochondrial inner membrane. The phosphatidic acid reacts with cytidine triphosphate through a phosphatidate cytidyltransferase resulting in the release of a CDP-diacylglycerol (CDP-DG). The resulting compound reacts with a glycerol 3-phosphate through a CDP-diacylglycerol-glycerol-3-phosphate 3-phosphatidyltransferase resulting in the release of cytidine monophosphate and phosphatidylglycerophosphate (PGP). PGP reacts with phosphatidylglycerophosphatase GEP4 resulting in the release of phosphatidylglycerol (PG). PG reacts with a CDP-DG through a cardiolipin synthase resulting in the release of CL and cytidine monophosphate. Cardiolipin remodelling begins with the removal of an acyl chain to form 1-monolysocardiolipin (1-MLCL) via the lipase Cld1p. This is followed by the enzyme Taz1p transferring an acyl chain from a phospholipid (e.g. phosphatidylcholine) to reform cardiolipin.